Galactose metabolism in Alistipes communis
Subsystem of 2585118.3 (emmamglass/ProbioticsAndWomensHealth), a genome-scale metabolic model of Alistipes communis. It holds 18 reactions and 21 genes.
The model file names no subsystems; reactions are grouped by the subsystem or pathway that their identifiers have in BiGG, VMH, KEGG or MetaCyc, so a group may be only a fragment of its pathway.
Identifiers like acou:A5CBH24_25340 are KEGG genes, often of other species, which seem to stand in for this genome's matching genes.

1. Lactose galactohydrolase, EC 3.2.1.108
   beta-Lactose + H2O <-> beta D-Galactose + ALPHA-D-GLUCOSE  (cytosol)
   Genes: acou:A5CBH24_25340 or lrs:PX52LOC_03356 or tth:TT_P0220 or acou:A5CBH24_13720 or agl:PYTT_0736 or acou:A5CBH24_05940 or acou:A5CBH24_19660 or acou:A5CBH24_06280 or acou:A5CBH24_11400 or acou:A5CBH24_04300

2. Sucrose Alpha-Glucohydrolase, EC 3.2.1.10, 3.2.1.20, 3.2.1.26
   Sucrose + H2O <-> D-Fructose + ALPHA-D-GLUCOSE  (cytosol)
   Genes: acou:A5CBH24_19360 or acou:A5CBH24_10300

3. Melibiose Galactohydrolase, EC 3.2.1.22
   Melibiose + H2O <-> alpha-D-Galactose + ALPHA-D-GLUCOSE  (cytosol)
   Genes: acou:A5CBH24_02150 or acou:A5CBH24_13040

4. R06070, EC 3.2.1.-, 3.2.1.22
   Melitose + H2O <-> Sucrose + alpha-D-Galactose  (cytosol)
   Genes: acou:A5CBH24_02150 or acou:A5CBH24_13040

5. R03634, EC 3.2.1.22
   Stachyose + H2O <-> Melitose + alpha-D-Galactose  (cytosol)
   Genes: acou:A5CBH24_02150 or acou:A5CBH24_13040

6. CTP:D-Tagatose 6-phosphate 1-phosphotransferase, EC 2.7.1.11
   D-Tagatose 6-phosphate + CTP <-> D-Tagatose 1,6-biphosphate + H+ + CDP  (cytosol)
   Genes: acou:A5CBH24_15880

7. ITP:D-Tagatose 6-phosphate 1-phosphotransferase, EC 2.7.1.11
   ITP + D-Tagatose 6-phosphate <-> IDP + H+ + D-Tagatose 1,6-biphosphate  (cytosol)
   Genes: acou:A5CBH24_15880

8. UTP:D-Tagatose 6-phosphate 1-phosphotransferase, EC 2.7.1.11
   UTP + D-Tagatose 6-phosphate <-> UDP + H+ + D-Tagatose 1,6-biphosphate  (cytosol)
   Genes: acou:A5CBH24_15880

9. ATP:D-tagatose-6-phosphate 1-phosphotransferase, EC 2.7.1.11, 2.7.1.144, 2.7.1.56
   ATP + D-Tagatose 6-phosphate <-> ADP + H+ + D-Tagatose 1,6-biphosphate  (cytosol)
   Genes: acou:A5CBH24_15880 or acou:A5CBH24_25880

10. D-Tagatose 1,6-Bisphosphate D-Glyceraldehyde-3-Phosphate-Lyase (Glycerone-Phosphate-Forming), EC 4.1.2.40
   D-Tagatose 1,6-biphosphate <-> Glycerone-phosphate + Glyceraldehyde3-phosphate  (cytosol)
   Genes: acou:A5CBH24_16070 or acou:A5CBH24_16080

11. Manninotriose Galactohydrolase, EC 3.2.1.22
   Manninotriose + H2O <-> Galactose + Melibiose  (cytosol)
   Genes: acou:A5CBH24_02150 or acou:A5CBH24_13040

12. Galactosylglycerol Galactohydrolase, EC 3.2.1.22
   Galactosylglycerol + H2O <-> Glycerol + Galactose  (cytosol)
   Genes: acou:A5CBH24_02150 or acou:A5CBH24_13040

13. Melibiitol Galactohydrolase, EC 3.2.1.22
   Melibiitol + H2O <-> Galactose + Sorbitol  (cytosol)
   Genes: acou:A5CBH24_02150 or acou:A5CBH24_13040

14. Epimelibiose Galactohydrolase, EC 3.2.1.22
   Epimelibiose + H2O <-> D-Mannose + Galactose  (cytosol)
   Genes: acou:A5CBH24_02150 or acou:A5CBH24_13040

15. 3-O-Alpha-D-Galactosyl-1D-Myo-Inositol Galactohydrolase, EC 3.2.1.22
   Galactinol + H2O <-> Galactose + L-Inositol  (cytosol)
   Genes: acou:A5CBH24_02150 or acou:A5CBH24_13040

16. ATP:D-galactose 1-phosphotransferase, EC 2.7.1.6
   ATP + Galactose <-> D-Galactose 1-phosphate + ADP + H+  (cytosol)
   Genes: acou:A5CBH24_14640

17. 4-epimerase, EC 5.1.3.2
   UDP-glucose <-> UDP-galactose  (cytosol)
   Genes: acou:A5CBH24_14620

18. UDP-D-galactopyranose furanomutase, EC 5.4.99.9
   UDP-galactose <-> UDP-D-galacto-1,4-furanose  (cytosol)
   Genes: mfla:GO485_01700